Biosynthesis of secondary metabolites - Rathayibacter toxicus WAC3373 (part 1 of 2)
KEGG pathway rtc01110
Organism: Rathayibacter toxicus WAC3373 (Prokaryotes > Bacteria > Actinomycetota > Rathayibacter)
The steps and any description are KEGG's general ones. This genome's genes are matched to them by orthology.
Class: Pathway map

[Valine/isoleucine biosynthesis, pyruvate => valine / 2-oxobutanoate => isoleucine (module M00019, complete in this genome)]
1) Pyruvate <=> (S)-2-Acetolactate. (S)-2-Acetolactate + CO2 <=> 2 Pyruvate (R00226, EC 2.2.1.6). Catalysed by acetolactate synthase I/II/III large subunit: APU90_02335; acetolactate synthase I/III small subunit: APU90_02330.
2) (S)-2-Acetolactate <=> 3-Hydroxy-3-methyl-2-oxobutanoic acid (R05071, EC 1.1.1.86). Catalysed by ketol-acid reductoisomerase: APU90_02325.
3) 3-Hydroxy-3-methyl-2-oxobutanoic acid <=> (R)-2,3-Dihydroxy-3-methylbutanoate. (R)-2,3-Dihydroxy-3-methylbutanoate + NADP+ <=> 3-Hydroxy-3-methyl-2-oxobutanoic acid + NADPH + H+ (R04440, EC 1.1.1.86). Catalysed by ketol-acid reductoisomerase: APU90_02325.
* Alternative to steps 2-3: (S)-2-Acetolactate => (R)-2,3-Dihydroxy-3-methylbutanoate. (R)-2,3-Dihydroxy-3-methylbutanoate + NADP+ <=> (S)-2-Acetolactate + NADPH + H+ (R04439, EC 1.1.1.86). Catalysed by ketol-acid reductoisomerase: APU90_02325.
4) (R)-2,3-Dihydroxy-3-methylbutanoate <=> 3-Methyl-2-oxobutanoic acid. (R)-2,3-Dihydroxy-3-methylbutanoate <=> 3-Methyl-2-oxobutanoic acid + H2O (R04441, EC 4.2.1.9). Catalysed by dihydroxy-acid dehydratase: APU90_02340.
5) 3-Methyl-2-oxobutanoic acid <=> L-Valine. L-Valine + 2-Oxoglutarate <=> 3-Methyl-2-oxobutanoic acid + L-Glutamate (R01214, EC 2.6.1.42). Catalysed by branched-chain amino acid aminotransferase: APU90_02275.
6) New starting compound: 2-Oxobutanoate <=> (S)-2-Aceto-2-hydroxybutanoate. Pyruvate + 2-Oxobutanoate <=> (S)-2-Aceto-2-hydroxybutanoate + CO2 (R08648, EC 2.2.1.6). Catalysed by acetolactate synthase I/II/III large subunit: APU90_02335; acetolactate synthase I/III small subunit: APU90_02330.
7) (S)-2-Aceto-2-hydroxybutanoate <=> (R)-3-Hydroxy-3-methyl-2-oxopentanoate (R05069, EC 1.1.1.86). Catalysed by ketol-acid reductoisomerase: APU90_02325.
8) (R)-3-Hydroxy-3-methyl-2-oxopentanoate <=> (R)-2,3-Dihydroxy-3-methylpentanoate. (R)-2,3-Dihydroxy-3-methylpentanoate + NADP+ <=> (R)-3-Hydroxy-3-methyl-2-oxopentanoate + NADPH + H+ (R05068, EC 1.1.1.86). Catalysed by ketol-acid reductoisomerase: APU90_02325.
9) (R)-2,3-Dihydroxy-3-methylpentanoate <=> (S)-3-Methyl-2-oxopentanoic acid. (R)-2,3-Dihydroxy-3-methylpentanoate <=> (S)-3-Methyl-2-oxopentanoic acid + H2O (R05070, EC 4.2.1.9). Catalysed by dihydroxy-acid dehydratase: APU90_02340.
10) (S)-3-Methyl-2-oxopentanoic acid <=> L-Isoleucine. L-Isoleucine + 2-Oxoglutarate <=> (S)-3-Methyl-2-oxopentanoic acid + L-Glutamate (R02199, EC 2.6.1.42). Catalysed by branched-chain amino acid aminotransferase: APU90_02275.

[Histidine biosynthesis, PRPP => histidine (module M00026, complete in this genome)]
1) 5-Phospho-alpha-D-ribose 1-diphosphate <=> 1-(5-Phospho-D-ribosyl)-ATP. 1-(5-Phospho-D-ribosyl)-ATP + Diphosphate <=> ATP + 5-Phospho-alpha-D-ribose 1-diphosphate (R01071, EC 2.4.2.17). Catalysed by ATP phosphoribosyltransferase: APU90_10085.
2) 1-(5-Phospho-D-ribosyl)-ATP <=> Phosphoribosyl-AMP. 1-(5-Phospho-D-ribosyl)-ATP + H2O <=> Phosphoribosyl-AMP + Diphosphate (R04035, EC 3.6.1.31). Catalysed by phosphoribosyl-ATP pyrophosphohydrolase: hisE (APU90_10080).
3) Phosphoribosyl-AMP <=> 5-(5-Phospho-D-ribosylaminoformimino)-1-(5-phosphoribosyl)-imidazole-4-carboxamide. Phosphoribosyl-AMP + H2O <=> 5-(5-Phospho-D-ribosylaminoformimino)-1-(5-phosphoribosyl)-imidazole-4-carboxamide (R04037, EC 3.5.4.19). Catalysed by phosphoribosyl-AMP cyclohydrolase: APU90_10095.
4) 5-(5-Phospho-D-ribosylaminoformimino)-1-(5-phosphoribosyl)-imidazole-4-carboxamide <=> N-(5'-Phospho-D-1'-ribulosylformimino)-5-amino-1-(5''-phospho-D-ribosyl)-4-imidazolecarboxamide (R04640, EC 5.3.1.16). Catalysed by phosphoribosyl isomerase A: APU90_01920.
5) N-(5'-Phospho-D-1'-ribulosylformimino)-5-amino-1-(5''-phospho-D-ribosyl)-4-imidazolecarboxamide <=> D-erythro-1-(Imidazol-4-yl)glycerol 3-phosphate. N-(5'-Phospho-D-1'-ribulosylformimino)-5-amino-1-(5''-phospho-D-ribosyl)-4-imidazolecarboxamide + L-Glutamine <=> D-erythro-1-(Imidazol-4-yl)glycerol 3-phosphate + 1-(5'-Phosphoribosyl)-5-amino-4-imidazolecarboxamide + L-Glutamate (R04558, EC 4.3.2.10). Catalysed by imidazole glycerol-phosphate synthase subunit HisF: APU90_10090; imidazole glycerol-phosphate synthase subunit HisH: APU90_01925.
6) D-erythro-1-(Imidazol-4-yl)glycerol 3-phosphate <=> 3-(Imidazol-4-yl)-2-oxopropyl phosphate. D-erythro-1-(Imidazol-4-yl)glycerol 3-phosphate <=> 3-(Imidazol-4-yl)-2-oxopropyl phosphate + H2O (R03457, EC 4.2.1.19). Catalysed by imidazoleglycerol-phosphate dehydratase: APU90_01930.
7) 3-(Imidazol-4-yl)-2-oxopropyl phosphate <=> L-Histidinol phosphate. L-Histidinol phosphate + 2-Oxoglutarate <=> 3-(Imidazol-4-yl)-2-oxopropyl phosphate + L-Glutamate (R03243, EC 2.6.1.9). Catalysed by histidinol-phosphate aminotransferase: APU90_00545, APU90_01935, APU90_04910.
8) L-Histidinol phosphate <=> L-Histidinol. L-Histidinol phosphate + H2O <=> L-Histidinol + Orthophosphate (R03013, EC 3.1.3.15). Catalysed by histidinol-phosphatase: APU90_02410.
9) L-Histidinol <=> L-Histidinal. L-Histidinol + NAD+ <=> L-Histidinal + NADH + H+ (R03012, EC 1.1.1.23). Catalysed by histidinol dehydrogenase: APU90_01415.
10) L-Histidinal <=> L-Histidine. L-Histidinal + H2O + NAD+ <=> L-Histidine + NADH + H+ (R01163, EC 1.1.1.23). Catalysed by histidinol dehydrogenase: APU90_01415.

[C5 isoprenoid biosynthesis, non-mevalonate pathway (module M00096, complete in this genome)]
1) D-Glyceraldehyde 3-phosphate + Pyruvate <=> 1-Deoxy-D-xylulose 5-phosphate. Pyruvate + D-Glyceraldehyde 3-phosphate <=> 1-Deoxy-D-xylulose 5-phosphate + CO2 (R05636, EC 2.2.1.7). Catalysed by 1-deoxy-D-xylulose-5-phosphate synthase: APU90_00175.
2) 1-Deoxy-D-xylulose 5-phosphate <=> 2-C-Methyl-D-erythritol 4-phosphate. 2-C-Methyl-D-erythritol 4-phosphate + NADP+ <=> 1-Deoxy-D-xylulose 5-phosphate + NADPH + H+ (R05688, EC 1.1.1.267). Catalysed by 1-deoxy-D-xylulose-5-phosphate reductoisomerase: APU90_09260.
3) 2-C-Methyl-D-erythritol 4-phosphate <=> 4-(Cytidine 5'-diphospho)-2-C-methyl-D-erythritol. 2-C-Methyl-D-erythritol 4-phosphate + CTP <=> 4-(Cytidine 5'-diphospho)-2-C-methyl-D-erythritol + Diphosphate (R05633, EC 2.7.7.60). Catalysed by 2-C-methyl-D-erythritol 4-phosphate cytidylyltransferase / 2-C-methyl-D-erythritol 2,4-cyclodiphosphate synthase: APU90_03175.
4) 4-(Cytidine 5'-diphospho)-2-C-methyl-D-erythritol <=> 2-Phospho-4-(cytidine 5'-diphospho)-2-C-methyl-D-erythritol. 4-(Cytidine 5'-diphospho)-2-C-methyl-D-erythritol + ATP <=> 2-Phospho-4-(cytidine 5'-diphospho)-2-C-methyl-D-erythritol + ADP (R05634, EC 2.7.1.148). Catalysed by 4-diphosphocytidyl-2-C-methyl-D-erythritol kinase: APU90_02800.
5) 2-Phospho-4-(cytidine 5'-diphospho)-2-C-methyl-D-erythritol <=> 2-C-Methyl-D-erythritol 2,4-cyclodiphosphate. 2-Phospho-4-(cytidine 5'-diphospho)-2-C-methyl-D-erythritol <=> 2-C-Methyl-D-erythritol 2,4-cyclodiphosphate + CMP (R05637, EC 4.6.1.12). Catalysed by 2-C-methyl-D-erythritol 4-phosphate cytidylyltransferase / 2-C-methyl-D-erythritol 2,4-cyclodiphosphate synthase: APU90_03175.
6) 2-C-Methyl-D-erythritol 2,4-cyclodiphosphate <=> 1-Hydroxy-2-methyl-2-butenyl 4-diphosphate. 2-C-Methyl-D-erythritol 2,4-cyclodiphosphate + 2 Reduced ferredoxin <=> 1-Hydroxy-2-methyl-2-butenyl 4-diphosphate + H2O + 2 Oxidized ferredoxin (R08689, EC 1.17.7.1). Catalysed by (E)-4-hydroxy-3-methylbut-2-enyl-diphosphate synthase: APU90_09270. Alternatively: 1-Hydroxy-2-methyl-2-butenyl 4-diphosphate + H2O + Oxidized flavodoxin <=> 2-C-Methyl-D-erythritol 2,4-cyclodiphosphate + Reduced flavodoxin (R10859, EC 1.17.7.3). Catalysed by (E)-4-hydroxy-3-methylbut-2-enyl-diphosphate synthase: APU90_09270.
7) 1-Hydroxy-2-methyl-2-butenyl 4-diphosphate <=> Isopentenyl diphosphate. 1-Hydroxy-2-methyl-2-butenyl 4-diphosphate + 2 Reduced ferredoxin + 2 H+ <=> Isopentenyl diphosphate + 2 Oxidized ferredoxin + H2O (R05884, EC 1.17.7.4). Catalysed by 4-hydroxy-3-methylbut-2-en-1-yl diphosphate reductase: APU90_08815.
8) Isopentenyl diphosphate <=> Dimethylallyl diphosphate (R01123, EC 5.3.3.2). Catalysed by isopentenyl-diphosphate Delta-isomerase: APU90_04595.

[Threonine biosynthesis, aspartate => homoserine => threonine (module M00018, complete in this genome)]
1) L-Aspartate <=> 4-Phospho-L-aspartate. ATP + L-Aspartate <=> ADP + 4-Phospho-L-aspartate (R00480, EC 2.7.2.4). Catalysed by aspartate kinase: APU90_07620.
2) 4-Phospho-L-aspartate <=> L-Aspartate 4-semialdehyde. L-Aspartate 4-semialdehyde + Orthophosphate + NADP+ <=> 4-Phospho-L-aspartate + NADPH + H+ (R02291, EC 1.2.1.11). Catalysed by aspartate-semialdehyde dehydrogenase: APU90_07625.
3) L-Aspartate 4-semialdehyde <=> L-Homoserine. L-Homoserine + NAD+ <=> L-Aspartate 4-semialdehyde + NADH + H+ (R01773, EC 1.1.1.3). Catalysed by homoserine dehydrogenase: APU90_09065. Alternatively: L-Homoserine + NADP+ <=> L-Aspartate 4-semialdehyde + NADPH + H+ (R01775, EC 1.1.1.3). Catalysed by homoserine dehydrogenase: APU90_09065.
4) L-Homoserine <=> O-Phospho-L-homoserine. ATP + L-Homoserine <=> ADP + O-Phospho-L-homoserine (R01771, EC 2.7.1.39). Catalysed by homoserine kinase: APU90_09075.
5) O-Phospho-L-homoserine <=> L-Threonine. O-Phospho-L-homoserine + H2O <=> L-Threonine + Orthophosphate (R01466, EC 4.2.3.1). Catalysed by threonine synthase: APU90_04165, APU90_09070.

[Pantothenate biosynthesis, valine/L-aspartate => pantothenate (module M00119, complete in this genome)]
1) L-Valine <=> 3-Methyl-2-oxobutanoic acid. Reaction R01214 (APU90_02275), as in step 5 of module M00019.
2) 3-Methyl-2-oxobutanoic acid <=> 2-Dehydropantoate. 5,10-Methylenetetrahydrofolate + 3-Methyl-2-oxobutanoic acid + H2O <=> Tetrahydrofolate + 2-Dehydropantoate (R01226, EC 2.1.2.11). Catalysed by 3-methyl-2-oxobutanoate hydroxymethyltransferase: APU90_00295.
3) 2-Dehydropantoate <=> (R)-Pantoate. (R)-Pantoate + NADP+ <=> 2-Dehydropantoate + NADPH + H+ (R02472, EC 1.1.1.169). Catalysed by 2-dehydropantoate 2-reductase: APU90_09305.
4) New starting compound: L-Aspartate <=> beta-Alanine. L-Aspartate <=> beta-Alanine + CO2 (R00489, EC 4.1.1.11). Catalysed by aspartate 1-decarboxylase: APU90_08485.
5) (R)-Pantoate + beta-Alanine <=> Pantothenate. ATP + (R)-Pantoate + beta-Alanine <=> AMP + Diphosphate + Pantothenate (R02473, EC 6.3.2.1). Catalysed by pantoate--beta-alanine ligase: APU90_06695.

[Leucine biosynthesis, 2-oxoisovalerate => 2-oxoisocaproate (module M00432, complete in this genome)]
1) 3-Methyl-2-oxobutanoic acid + Acetyl-CoA <=> alpha-Isopropylmalate. alpha-Isopropylmalate + CoA <=> Acetyl-CoA + 3-Methyl-2-oxobutanoic acid + H2O (R01213, EC 2.3.3.13). Catalysed by 2-isopropylmalate synthase: APU90_01235.
2) alpha-Isopropylmalate <=> (2R,3S)-3-Isopropylmalate. alpha-Isopropylmalate <=> 2-Isopropylmaleate + H2O (R03968, EC 4.2.1.33). Catalysed by 3-isopropylmalate/(R)-2-methylmalate dehydratase large subunit: APU90_09465; 3-isopropylmalate/(R)-2-methylmalate dehydratase small subunit: APU90_09470. Then: (2R,3S)-3-Isopropylmalate <=> 2-Isopropylmaleate + H2O (R04001, EC 4.2.1.33). Catalysed by 3-isopropylmalate/(R)-2-methylmalate dehydratase large subunit: APU90_09465; 3-isopropylmalate/(R)-2-methylmalate dehydratase small subunit: APU90_09470.
3) (2R,3S)-3-Isopropylmalate => 4-Methyl-2-oxopentanoate. (2R,3S)-3-Isopropylmalate + NAD+ <=> (2S)-2-Isopropyl-3-oxosuccinate + NADH + H+ (R04426, EC 1.1.1.85). Catalysed by 3-isopropylmalate dehydrogenase: APU90_02280. Then: 4-Methyl-2-oxopentanoate + CO2 <=> (2S)-2-Isopropyl-3-oxosuccinate (R01652). Non-enzymatic.

[dTDP-L-Rha biosynthesis, Glc-1P => dTDP-L-Rha (module M00793, complete in this genome)]
1) D-Glucose 1-phosphate <=> dTDP-glucose. dTTP + D-Glucose 1-phosphate <=> Diphosphate + dTDP-glucose (R02328, EC 2.7.7.24). Catalysed by glucose-1-phosphate thymidylyltransferase: APU90_08225.
2) dTDP-glucose <=> dTDP-4-oxo-6-deoxy-D-glucose. dTDP-glucose <=> dTDP-4-oxo-6-deoxy-D-glucose + H2O (R06513, EC 4.2.1.46). Catalysed by dTDP-glucose 4,6-dehydratase: APU90_09095.
3) dTDP-4-oxo-6-deoxy-D-glucose <=> dTDP-4-dehydro-beta-L-rhamnose (R06514, EC 5.1.3.13). Catalysed by dTDP-4-dehydrorhamnose 3,5-epimerase: APU90_08220.
4) dTDP-4-dehydro-beta-L-rhamnose <=> dTDP-L-rhamnose. dTDP-L-rhamnose + NADP+ <=> dTDP-4-dehydro-beta-L-rhamnose + NADPH + H+ (R02777, EC 1.1.1.133). Catalysed by dTDP-4-dehydrorhamnose reductase: APU90_05940, APU90_08215.

[C10-C20 isoprenoid biosynthesis, bacteria (module M00364, complete in this genome)]
1) Dimethylallyl diphosphate + Isopentenyl diphosphate <=> Geranyl diphosphate. Dimethylallyl diphosphate + Isopentenyl diphosphate <=> Diphosphate + Geranyl diphosphate (R01658, EC 2.5.1.1). Catalysed by geranylgeranyl diphosphate synthase, type I: APU90_01525; geranylgeranyl diphosphate synthase, type II: APU90_04590.
2) Geranyl diphosphate + Isopentenyl diphosphate <=> trans,trans-Farnesyl diphosphate. Geranyl diphosphate + Isopentenyl diphosphate <=> Diphosphate + trans,trans-Farnesyl diphosphate (R02003, EC 2.5.1.10). Catalysed by geranylgeranyl diphosphate synthase, type I: APU90_01525; geranylgeranyl diphosphate synthase, type II: APU90_04590.
3) trans,trans-Farnesyl diphosphate + Isopentenyl diphosphate <=> Geranylgeranyl diphosphate. trans,trans-Farnesyl diphosphate + Isopentenyl diphosphate <=> Diphosphate + Geranylgeranyl diphosphate (R02061, EC 2.5.1.29). Catalysed by geranylgeranyl diphosphate synthase, type I: APU90_01525; geranylgeranyl diphosphate synthase, type II: APU90_04590.

[Heme biosynthesis, plants and bacteria, glutamate => heme (module M00121, partly present)]
1) L-Glutamate <=> L-Glutamyl-tRNA(Glu). tRNA(Glu) + L-Glutamate + ATP <=> L-Glutamyl-tRNA(Glu) + Diphosphate + AMP (R05578, EC 6.1.1.17). Catalysed by glutamyl-tRNA synthetase: APU90_02180.
2) L-Glutamyl-tRNA(Glu) <=> (S)-4-Amino-5-oxopentanoate. L-Glutamyl-tRNA(Glu) + NADPH + H+ <=> (S)-4-Amino-5-oxopentanoate + tRNA(Glu) + NADP+ (R04109, EC 1.2.1.70). Catalysed by glutamyl-tRNA reductase: APU90_04515.
3) (S)-4-Amino-5-oxopentanoate <=> 5-Aminolevulinate. 5-Aminolevulinate <=> (S)-4-Amino-5-oxopentanoate (R02272, EC 5.4.3.8). Catalysed by glutamate-1-semialdehyde 2,1-aminomutase: APU90_04460.
4) 5-Aminolevulinate <=> Porphobilinogen. 2 5-Aminolevulinate <=> Porphobilinogen + 2 H2O (R00036, EC 4.2.1.24). Catalysed by porphobilinogen synthase: APU90_04465.
5) Porphobilinogen <=> Hydroxymethylbilane. 4 Porphobilinogen + H2O <=> Hydroxymethylbilane + 4 Ammonia (R00084, EC 2.5.1.61). Catalysed by hydroxymethylbilane synthase: APU90_04475.
6) Hydroxymethylbilane <=> Uroporphyrinogen III. Hydroxymethylbilane <=> Uroporphyrinogen III + H2O (R03165, EC 4.2.1.75). Catalysed by uroporphyrinogen-III synthase: APU90_04470.
7) Uroporphyrinogen III <=> Coproporphyrinogen III. Uroporphyrinogen III <=> Coproporphyrinogen III + 4 CO2 (R03197, EC 4.1.1.37). Catalysed by uroporphyrinogen decarboxylase: APU90_04510.
8) Coproporphyrinogen III <=> Protoporphyrinogen IX. Reaction R03220 or R06895. No gene is listed for this step.
9) Protoporphyrinogen IX <=> Protoporphyrin. Protoporphyrinogen IX + 3 Oxygen <=> Protoporphyrin + 3 Hydrogen peroxide (R03222, EC 1.3.3.4). Catalysed by protoporphyrinogen/coproporphyrinogen III oxidase: APU90_04505.
10) Protoporphyrin <=> Heme. Protoporphyrin + Fe2+ <=> Heme + 2 H+ (R00310, EC 4.98.1.1). Catalysed by protoporphyrin/coproporphyrin ferrochelatase: APU90_04480.

[Lysine biosynthesis, DAP aminotransferase pathway, aspartate => lysine (module M00527, partly present)]
1) L-Aspartate <=> 4-Phospho-L-aspartate. Reaction R00480 (APU90_07620), as in step 1 of module M00018.
2) 4-Phospho-L-aspartate <=> L-Aspartate 4-semialdehyde. Reaction R02291 (APU90_07625), as in step 2 of module M00018.
3) L-Aspartate 4-semialdehyde <=> (2S,4S)-4-Hydroxy-2,3,4,5-tetrahydrodipicolinate. L-Aspartate 4-semialdehyde + Pyruvate <=> (2S,4S)-4-Hydroxy-2,3,4,5-tetrahydrodipicolinate + H2O (R10147, EC 4.3.3.7). Catalysed by 4-hydroxy-tetrahydrodipicolinate synthase: APU90_02025, APU90_04000.
4) (2S,4S)-4-Hydroxy-2,3,4,5-tetrahydrodipicolinate <=> 2,3,4,5-Tetrahydrodipicolinate. 2,3,4,5-Tetrahydrodipicolinate + NAD+ + H2O <=> (2S,4S)-4-Hydroxy-2,3,4,5-tetrahydrodipicolinate + NADH + H+ (R04198, EC 1.17.1.8). Catalysed by 4-hydroxy-tetrahydrodipicolinate reductase: APU90_02045. Alternatively: 2,3,4,5-Tetrahydrodipicolinate + NADP+ + H2O <=> (2S,4S)-4-Hydroxy-2,3,4,5-tetrahydrodipicolinate + NADPH + H+ (R04199, EC 1.17.1.8). Catalysed by 4-hydroxy-tetrahydrodipicolinate reductase: APU90_02045.
5) 2,3,4,5-Tetrahydrodipicolinate <=> LL-2,6-Diaminoheptanedioate. Reaction R07613. No gene is listed for this step.
6) LL-2,6-Diaminoheptanedioate <=> meso-2,6-Diaminoheptanedioate (R02735, EC 5.1.1.7). Catalysed by diaminopimelate epimerase: APU90_01970.
7) meso-2,6-Diaminoheptanedioate <=> L-Lysine. meso-2,6-Diaminoheptanedioate <=> L-Lysine + CO2 (R00451, EC 4.1.1.20). Catalysed by diaminopimelate decarboxylase: APU90_00990, APU90_09060.

[Menaquinone biosynthesis, chorismate (+ polyprenyl-PP) => menaquinol (module M00116, partly present)]
1) Chorismate <=> Isochorismate (R01717, EC 5.4.4.2). Catalysed by menaquinone-specific isochorismate synthase: APU90_07180.
2) Isochorismate <=> 2-Succinyl-5-enolpyruvyl-6-hydroxy-3-cyclohexene-1-carboxylate. Isochorismate + 2-Oxoglutarate <=> 2-Succinyl-5-enolpyruvyl-6-hydroxy-3-cyclohexene-1-carboxylate + CO2 (R08165, EC 2.2.1.9). Catalysed by 2-succinyl-5-enolpyruvyl-6-hydroxy-3-cyclohexene-1-carboxylate synthase: APU90_07175.
3) 2-Succinyl-5-enolpyruvyl-6-hydroxy-3-cyclohexene-1-carboxylate <=> (1R,6R)-6-Hydroxy-2-succinylcyclohexa-2,4-diene-1-carboxylate. Reaction R08166. No gene is listed for this step.
4) (1R,6R)-6-Hydroxy-2-succinylcyclohexa-2,4-diene-1-carboxylate <=> 2-Succinylbenzoate. 2-Succinylbenzoate + H2O <=> (1R,6R)-6-Hydroxy-2-succinylcyclohexa-2,4-diene-1-carboxylate (R04031, EC 4.2.1.113). Catalysed by o-succinylbenzoate synthase: APU90_07140.
5) 2-Succinylbenzoate <=> 2-Succinylbenzoyl-CoA. ATP + 2-Succinylbenzoate + CoA <=> AMP + Diphosphate + 2-Succinylbenzoyl-CoA (R04030, EC 6.2.1.26). Catalysed by o-succinylbenzoate---CoA ligase: APU90_07155.
6) 2-Succinylbenzoyl-CoA <=> 1,4-Dihydroxy-2-naphthoyl-CoA. 2-Succinylbenzoyl-CoA <=> 1,4-Dihydroxy-2-naphthoyl-CoA + H2O (R07263, EC 4.1.3.36). Catalysed by naphthoate synthase: APU90_07150.
7) 1,4-Dihydroxy-2-naphthoyl-CoA <=> 1,4-Dihydroxy-2-naphthoate. Reaction R07262. No gene is listed for this step.
8) 1,4-Dihydroxy-2-naphthoate + all-trans-Polyprenyl diphosphate <=> Demethylmenaquinol. all-trans-Polyprenyl diphosphate + 1,4-Dihydroxy-2-naphthoate <=> Demethylmenaquinol + Diphosphate + CO2 (R10757, EC 2.5.1.74). Catalysed by 1,4-dihydroxy-2-naphthoate polyprenyltransferase: APU90_07160.
9) Demethylmenaquinol <=> Menaquinol. Demethylmenaquinol + S-Adenosyl-L-methionine <=> Menaquinol + S-Adenosyl-L-homocysteine (R09736, EC 2.1.1.163). Catalysed by demethylmenaquinone methyltransferase / 2-methoxy-6-polyprenyl-1,4-benzoquinol methylase: APU90_07185.

[Tryptophan biosynthesis, chorismate => tryptophan (module M00023, partly present)]
1) Chorismate <=> Anthranilate. Chorismate + Ammonia <=> Anthranilate + Pyruvate + H2O (R00985, EC 4.1.3.27). Catalysed by anthranilate synthase component II: APU90_09715. Alternatively: Chorismate + L-Glutamine <=> Anthranilate + Pyruvate + L-Glutamate (R00986, EC 4.1.3.27). Catalysed by anthranilate synthase component II: APU90_09715.
2) Anthranilate <=> N-(5-Phospho-D-ribosyl)anthranilate. N-(5-Phospho-D-ribosyl)anthranilate + Diphosphate <=> Anthranilate + 5-Phospho-alpha-D-ribose 1-diphosphate (R01073, EC 2.4.2.18). Catalysed by anthranilate phosphoribosyltransferase: APU90_01350.
3) N-(5-Phospho-D-ribosyl)anthranilate <=> 1-(2-Carboxyphenylamino)-1-deoxy-D-ribulose 5-phosphate (R03509, EC 5.3.1.24). Catalysed by phosphoribosyl isomerase A: APU90_01920.
4) 1-(2-Carboxyphenylamino)-1-deoxy-D-ribulose 5-phosphate <=> Indoleglycerol phosphate. 1-(2-Carboxyphenylamino)-1-deoxy-D-ribulose 5-phosphate <=> Indoleglycerol phosphate + CO2 + H2O (R03508, EC 4.1.1.48). Catalysed by indole-3-glycerol phosphate synthase: APU90_10110.
5) Indoleglycerol phosphate <=> L-Tryptophan. L-Serine + Indoleglycerol phosphate <=> L-Tryptophan + D-Glyceraldehyde 3-phosphate + H2O (R02722, EC 4.2.1.20). Catalysed by tryptophan synthase alpha chain: APU90_10120; tryptophan synthase beta chain: APU90_10115.

[Shikimate pathway, phosphoenolpyruvate + erythrose-4P => chorismate (module M00022, partly present)]
1) Phosphoenolpyruvate + D-Erythrose 4-phosphate <=> 2-Dehydro-3-deoxy-D-arabino-heptonate 7-phosphate. Phosphoenolpyruvate + D-Erythrose 4-phosphate + H2O <=> 2-Dehydro-3-deoxy-D-arabino-heptonate 7-phosphate + Orthophosphate (R01826, EC 2.5.1.54). Catalysed by 3-deoxy-7-phosphoheptulonate synthase: APU90_01540.
2) 2-Dehydro-3-deoxy-D-arabino-heptonate 7-phosphate <=> 3-Dehydroquinate. 2-Dehydro-3-deoxy-D-arabino-heptonate 7-phosphate <=> 3-Dehydroquinate + Orthophosphate (R03083, EC 4.2.3.4). Catalysed by 3-dehydroquinate synthase: APU90_09910.
3) 3-Dehydroquinate <=> 3-Dehydroshikimate. 3-Dehydroquinate <=> 3-Dehydroshikimate + H2O (R03084, EC 4.2.1.10). Catalysed by 3-dehydroquinate dehydratase II: APU90_07970.
4) 3-Dehydroshikimate <=> Shikimate. Reaction R02413. No gene is listed for this step.
5) Shikimate <=> Shikimate 3-phosphate. Reaction R02412. No gene is listed for this step.
6) Shikimate 3-phosphate <=> 5-O-(1-Carboxyvinyl)-3-phosphoshikimate. Phosphoenolpyruvate + Shikimate 3-phosphate <=> Orthophosphate + 5-O-(1-Carboxyvinyl)-3-phosphoshikimate (R03460, EC 2.5.1.19). Catalysed by 3-phosphoshikimate 1-carboxyvinyltransferase: APU90_08555.
7) 5-O-(1-Carboxyvinyl)-3-phosphoshikimate <=> Chorismate. 5-O-(1-Carboxyvinyl)-3-phosphoshikimate <=> Chorismate + Orthophosphate (R01714, EC 4.2.3.5). Catalysed by chorismate synthase: APU90_09900.

[Trehalose biosynthesis, D-glucose-1P => trehalose (module M00565, partly present)]
1) D-Glucose 1-phosphate <=> ADP-glucose. ATP + D-Glucose 1-phosphate <=> Diphosphate + ADP-glucose (R00948, EC 2.7.7.27). Catalysed by glucose-1-phosphate adenylyltransferase: APU90_10485.
2) ADP-glucose <=> Amylose. Reaction R02421. No gene is listed for this step.
3) Amylose <=> Starch (R02110, EC 2.4.1.18). Catalysed by 1,4-alpha-glucan branching enzyme: APU90_00720.
4) Starch <=> Maltodextrin. Starch + n H2O <=> (n+1) Maltodextrin (R11261, EC 3.2.1.68). Catalysed by isoamylase: APU90_10555.
5) Maltodextrin <=> 1-alpha-D-[(1->4)-alpha-D-Glucosyl](n-1)-alpha-D-glucopyranoside (R01824, EC 5.4.99.15). Catalysed by (1->4)-alpha-D-glucan 1-alpha-D-glucosylmutase: APU90_10560.
6) 1-alpha-D-[(1->4)-alpha-D-Glucosyl](n-1)-alpha-D-glucopyranoside <=> alpha,alpha-Trehalose. 1-alpha-D-[(1->4)-alpha-D-Glucosyl](n-1)-alpha-D-glucopyranoside + H2O <=> alpha,alpha-Trehalose + Maltodextrin (R11256, EC 3.2.1.141). Catalysed by maltooligosyltrehalose trehalohydrolase: APU90_10565.

[Ornithine-ammonia cycle (module M00978, partly present)]
1) Ammonia <=> L-Glutamine. ATP + L-Glutamate + Ammonia <=> ADP + Orthophosphate + L-Glutamine (R00253, EC 6.3.1.2). Catalysed by glutamine synthetase: APU90_00280, APU90_00290.
2) L-Glutamine <=> Carbamoyl phosphate. 2 ATP + L-Glutamine + HCO3- + H2O <=> 2 ADP + Orthophosphate + L-Glutamate + Carbamoyl phosphate (R00575, EC 6.3.5.5). Catalysed by carbamoyl-phosphate synthase large subunit: carB (APU90_10030); carbamoyl-phosphate synthase small subunit: APU90_10025.
3) Carbamoyl phosphate <=> L-Citrulline. Carbamoyl phosphate + L-Ornithine <=> Orthophosphate + L-Citrulline (R01398, EC 2.1.3.3). Catalysed by ornithine carbamoyltransferase: APU90_01855, APU90_03590.
4) L-Citrulline <=> N-(L-Arginino)succinate. ATP + L-Citrulline + L-Aspartate <=> AMP + Diphosphate + N-(L-Arginino)succinate (R01954, EC 6.3.4.5). Catalysed by argininosuccinate synthase: APU90_01660.
5) N-(L-Arginino)succinate <=> L-Arginine. N-(L-Arginino)succinate <=> Fumarate + L-Arginine (R01086, EC 4.3.2.1). Catalysed by argininosuccinate lyase: APU90_01850.
6) L-Arginine <=> CO2 + Ammonia. Reaction R13308. No gene is listed for this step.

[Further reactions]
* OPC8-CoA <=> trans-2-Enoyl-OPC8-CoA. OPC8-CoA + FAD <=> trans-2-Enoyl-OPC8-CoA + FADH2 (R07888, EC 1.3.3.6). Catalysed by acyl-CoA oxidase: APU90_06575.
* 3-Oxo-OPC8-CoA <=> OPC6-CoA. OPC6-CoA + Acetyl-CoA <=> CoA + 3-Oxo-OPC8-CoA (R07891, EC 2.3.1.16). Catalysed by acetyl-CoA acyltransferase: APU90_00165.
* OPC6-CoA <=> trans-2-Enoyl-OPC6-CoA. OPC6-CoA + FAD <=> trans-2-Enoyl-OPC6-CoA + FADH2 (R07892, EC 1.3.3.6). Catalysed by acyl-CoA oxidase: APU90_06575.
* 3-Oxo-OPC6-CoA <=> OPC4-CoA. OPC4-CoA + Acetyl-CoA <=> CoA + 3-Oxo-OPC6-CoA (R07895, EC 2.3.1.16). Catalysed by acetyl-CoA acyltransferase: APU90_00165.
* OPC4-CoA <=> trans-2-Enoyl-OPC4-CoA. OPC4-CoA + FAD <=> trans-2-Enoyl-OPC4-CoA + FADH2 (R07896, EC 1.3.3.6). Catalysed by acyl-CoA oxidase: APU90_06575.
* 3-Oxo-OPC4-CoA <=> (+)-7-Isojasmonic acid CoA. (+)-7-Isojasmonic acid CoA + Acetyl-CoA <=> CoA + 3-Oxo-OPC4-CoA (R07899, EC 2.3.1.16). Catalysed by acetyl-CoA acyltransferase: APU90_00165.
* Acetyl-CoA <=> Acetoacetyl-CoA. 2 Acetyl-CoA <=> CoA + Acetoacetyl-CoA (R00238, EC 2.3.1.16). Catalysed by acetyl-CoA acyltransferase: APU90_00165.
* Chorismate <=> 2-Amino-2-deoxyisochorismate. 2-Amino-2-deoxyisochorismate + L-Glutamate <=> Chorismate + L-Glutamine (R08956, EC 2.6.1.86). Catalysed by 2-amino-4-deoxychorismate synthase: APU90_07285.
* 2-Phosphoglycolate <=> Glycolate. 2-Phosphoglycolate + H2O <=> Glycolate + Orthophosphate (R01334, EC 3.1.3.18). Catalysed by phosphoglycolate phosphatase: APU90_05705.
* Hydrogen peroxide <=> Oxygen. 2 Hydrogen peroxide <=> Oxygen + 2 H2O (R00009, EC 1.11.1.6). Catalysed by catalase: APU90_06275.
* Glyoxylate + L-Glutamate <=> 2-Oxoglutarate + Glycine. Glycine + 2-Oxoglutarate <=> Glyoxylate + L-Glutamate (R00372, EC 2.6.1.-). Catalysed by 2-aminoadipate transaminase: APU90_05505.
* Glycine <=> L-Serine. 5,10-Methylenetetrahydrofolate + Glycine + H2O <=> Tetrahydrofolate + L-Serine (R00945, EC 2.1.2.1). Catalysed by glycine hydroxymethyltransferase: APU90_03335.
* Glycine <=> Ammonia. Glycine + Tetrahydrofolate + NAD+ <=> 5,10-Methylenetetrahydrofolate + Ammonia + CO2 + NADH + H+ (R01221, EC 1.4.1.27). Catalysed by glycine cleavage system P protein (glycine dehydrogenase): APU90_08910; dihydrolipoyl dehydrogenase: APU90_00260, APU90_05990; glycine cleavage system T protein (aminomethyltransferase): APU90_08900; glycine cleavage system H protein: APU90_08905.
* 2,5-Diamino-6-(5-phospho-D-ribosylamino)pyrimidin-4(3H)-one <=> 5-Amino-6-(5'-phosphoribosylamino)uracil. 2,5-Diamino-6-(5-phospho-D-ribosylamino)pyrimidin-4(3H)-one + H2O <=> 5-Amino-6-(5'-phosphoribosylamino)uracil + Ammonia (R03459, EC 3.5.4.26). Catalysed by diaminohydroxyphosphoribosylaminopyrimidine deaminase / 5-amino-6-(5-phosphoribosylamino)uracil reductase: APU90_07920.
* 5-Amino-6-(5'-phosphoribosylamino)uracil <=> 5-Amino-6-(5'-phospho-D-ribitylamino)uracil. 5-Amino-6-(5'-phospho-D-ribitylamino)uracil + NADP+ <=> 5-Amino-6-(5'-phosphoribosylamino)uracil + NADPH + H+ (R03458, EC 1.1.1.193). Catalysed by diaminohydroxyphosphoribosylaminopyrimidine deaminase / 5-amino-6-(5-phosphoribosylamino)uracil reductase: APU90_07920.
* 5-Amino-6-(1-D-ribitylamino)uracil + L-3,4-Dihydroxybutan-2-one 4-phosphate <=> 6,7-Dimethyl-8-(D-ribityl)lumazine. 5-Amino-6-(1-D-ribitylamino)uracil + L-3,4-Dihydroxybutan-2-one 4-phosphate <=> 6,7-Dimethyl-8-(D-ribityl)lumazine + 2 H2O + Orthophosphate (R04457, EC 2.5.1.78). Catalysed by 6,7-dimethyl-8-ribityllumazine synthase: APU90_07905.
* 6,7-Dimethyl-8-(D-ribityl)lumazine <=> Riboflavin. 2 6,7-Dimethyl-8-(D-ribityl)lumazine <=> Riboflavin + 5-Amino-6-(1-D-ribitylamino)uracil (R00066, EC 2.5.1.9). Catalysed by riboflavin synthase: APU90_07915.
* Riboflavin <=> FMN. ATP + Riboflavin <=> ADP + FMN (R00549, EC 2.7.1.26). Catalysed by riboflavin kinase / FMN adenylyltransferase: APU90_09325.
* FMN <=> FAD. ATP + FMN <=> Diphosphate + FAD (R00161, EC 2.7.7.2). Catalysed by riboflavin kinase / FMN adenylyltransferase: APU90_09325.
* 2-Methoxy-6-all-trans-polyprenyl-1,4-benzoquinol <=> 5-Methoxy-2-methyl-3-(all-trans-polyprenyl)benzene-1,4-diol. S-Adenosyl-L-methionine + 2-Methoxy-6-all-trans-polyprenyl-1,4-benzoquinol <=> S-Adenosyl-L-homocysteine + 5-Methoxy-2-methyl-3-(all-trans-polyprenyl)benzene-1,4-diol (R09737, EC 2.1.1.201). Catalysed by demethylmenaquinone methyltransferase / 2-methoxy-6-polyprenyl-1,4-benzoquinol methylase: APU90_07185.
* D-Fructose 6-phosphate <=> D-Mannose 6-phosphate. D-Mannose 6-phosphate <=> D-Fructose 6-phosphate (R00772, EC 5.3.1.8). Catalysed by mannose-6-phosphate isomerase: APU90_08310.
* D-Mannose 6-phosphate <=> D-Mannose 1-phosphate (R01818, EC 5.4.2.8). Catalysed by phosphomannomutase: APU90_08115.
* D-Mannose 1-phosphate <=> GDP-mannose. GTP + D-Mannose 1-phosphate <=> Diphosphate + GDP-mannose (R00885, EC 2.7.7.13). Catalysed by mannose-1-phosphate guanylyltransferase: APU90_08065.
* Anthraniloyl-CoA <=> 2-Methylquinolin-4-ol. Anthraniloyl-CoA + 2 Malonyl-CoA <=> 2-Methylquinolin-4-ol + 3 CO2 + 3 CoA (R12049, EC 2.3.1.-). Catalysed by acyl carrier protein: APU90_01085, APU90_09585, APU90_09670.
* Indoleglycerol phosphate <=> Indole. Indoleglycerol phosphate <=> Indole + D-Glyceraldehyde 3-phosphate (R02340, EC 4.2.1.20). Catalysed by tryptophan synthase alpha chain: APU90_10120; tryptophan synthase beta chain: APU90_10115.
* L-Methionine <=> S-Adenosyl-L-methionine. Orthophosphate + Diphosphate + S-Adenosyl-L-methionine <=> ATP + L-Methionine + H2O (R00177, EC 2.5.1.6). Catalysed by S-adenosylmethionine synthetase: APU90_10055.
* Phosphoenolpyruvate <=> 3-Phosphonopyruvate (R00661, EC 5.4.2.9). Catalysed by phosphoenolpyruvate phosphomutase: APU90_04215.
* 3-Phosphonopyruvate <=> Phosphonoacetaldehyde. 3-Phosphonopyruvate <=> Phosphonoacetaldehyde + CO2 (R04053, EC 4.1.1.82). Catalysed by phosphonopyruvate decarboxylase: APU90_00560.
* Acetyl-CoA + Oxaloacetate <=> Citrate. Citrate + CoA <=> Acetyl-CoA + H2O + Oxaloacetate (R00351, EC 2.3.3.1). Catalysed by citrate synthase: APU90_08980.
* Citrate <=> cis-Aconitate. Citrate <=> cis-Aconitate + H2O (R01325, EC 4.2.1.3). Catalysed by aconitate hydratase: acnA (APU90_00180).
* cis-Aconitate <=> Isocitrate. Isocitrate <=> cis-Aconitate + H2O (R01900, EC 4.2.1.3). Catalysed by aconitate hydratase: acnA.
* Chorismate <=> Prephenate (R01715, EC 5.4.99.5). Catalysed by chorismate mutase: APU90_06220; chorismate mutase: APU90_05100.
* Phenylpyruvate <=> L-Phenylalanine. L-Phenylalanine + 2-Oxoglutarate <=> Phenylpyruvate + L-Glutamate (R00694, EC 2.6.1.1, 2.6.1.9). Catalysed by aspartate aminotransferase: APU90_07315; histidinol-phosphate aminotransferase: APU90_00545, APU90_01935, APU90_04910.
* trans,trans-Farnesyl diphosphate <=> di-trans,poly-cis-Undecaprenyl diphosphate. trans,trans-Farnesyl diphosphate + 8 Isopentenyl diphosphate <=> di-trans,poly-cis-Undecaprenyl diphosphate + 8 Diphosphate (R06447, EC 2.5.1.31). Catalysed by undecaprenyl diphosphate synthase: APU90_01220.
* Acyl-carrier protein + Malonyl-CoA <=> Malonyl-[acyl-carrier protein]. Malonyl-CoA + Acyl-carrier protein <=> CoA + Malonyl-[acyl-carrier protein] (R01626, EC 2.3.1.39). Catalysed by [acyl-carrier-protein] S-malonyltransferase: APU90_01075.
* Acetyl-CoA <=> Malonyl-CoA. ATP + Acetyl-CoA + HCO3- <=> ADP + Orthophosphate + Malonyl-CoA (R00742, EC 6.4.1.2). Catalysed by acetyl-CoA/propionyl-CoA/long-chain acyl-CoA carboxylase, biotin carboxylase, biotin carboxyl carrier protein: APU90_08140.
